Model Exported from COBRA Toolbox (emilpaulitz/PCM): Phylloquinone biosynthesis
Organism: an organism or community that the file does not name
11 reactions and 2 genes.

1. (1R,6R)-6-hydroxy-2-succinylcyclohexa-2,4-diene-1-carboxylate hydrolyase (2-succinylbenzoate-forming) (R04031), EC 4.2.1.113
   (1R,6R)-6-Hydroxy-2-succinylcyclohexa-2,4-diene-1-carboxylate => H2O, water + 2-Succinylbenzoate  (chloroplast)
   Genes: At1g68890/At1g68900
   Note: Imported from aragem model, gpr from Uniprot

2. R12254
   O2, oxygen + 2 1,4-Dihydroxy-2-naphthoate <=> 2 H2O, water + 2 2-Carboxy-1,4-naphthoquinone  (chloroplast)
   Note: Modified to account for stoichiometry; Mechanism unknown

3. 1,4-dihydroxy-2-naphthoyl-CoA hydrolase (R07262), EC 3.1.2.28
   H2O, water + 1,4-Dihydroxy-2-naphthoyl-CoA <=> CoA + 4 H+, proton + 1,4-Dihydroxy-2-naphthoate  (chloroplast)

4. 2-succinyl-5-enolpyruvyl-6-hydroxy-3-cyclohexene-1-carboxylate synthase (R08165), EC 2.2.1.9
   alpha-Ketoglutarate, 2-Oxoglutarate + 2 H+, proton + Isochorismate => CO2, carbon dioxide + 2-Succinyl-5-enolpyruvyl-6-hydroxy-3-cyclohexene-1-carboxylate  (chloroplast)
   Genes: At1g68890/At1g68900
   Note: Imported from aragem model, gpr from Uniprot

5. 2-succinyl-6-hydroxy-2,4-cyclohexadiene-1-carboxylate synthase (R08166), EC 4.2.99.20
   2-Succinyl-5-enolpyruvyl-6-hydroxy-3-cyclohexene-1-carboxylate => Pyruvate + H+, proton + (1R,6R)-6-Hydroxy-2-succinylcyclohexa-2,4-diene-1-carboxylate  (chloroplast)
   Genes: At1g68890/At1g68900
   Note: Imported from aragem model, gpr from Uniprot

6. O-succinylbenzoate:CoA ligase (AMP-forming) (R04030), EC 6.2.1.26
   Adenosine 5-triphosphate + CoA + 3 H+, proton + 2-Succinylbenzoate => Diphosphate, Pyrophosphate + Adenosine 5-monophosphate + 2-Succinylbenzoyl-CoA  (chloroplast)
   Genes: At1g30520
   Note: Imported from aragem model, gpr from Uniprot

7. 4-(2-carboxyphenyl)-4-oxobutanoyl-CoA dehydratase (cyclizing) (R07263), EC 4.1.3.36
   2-Succinylbenzoyl-CoA => H2O, water + 1,4-Dihydroxy-2-naphthoyl-CoA  (chloroplast)
   Note: Evidence and GPR from Uniprot or BRENDA

8. dithiothreitol reductase; mechanism unknown; required forphylloquinone biosynthesis (red_dThThr_h)
   NADPH + H+, proton + Oxidized dithiothreitol => NADP+ + Dithiothreitol  (chloroplast)

9. phylloquinone:oxidized-dithiothreitol oxidoreductase (R03511), EC 1.17.4.4
   Vitamin K1 epoxide + Dithiothreitol => H2O, water + Phylloquinone + Oxidized dithiothreitol  (chloroplast)

10. peptidyl-glutamate 4-carboxylase (2-methyl-3-phytyl-1,4-naphthoquinone-epoxidizing) (R05144), EC 4.1.1.90
   O2, oxygen + CO2, carbon dioxide + Phylloquinol + Gla protein precursor => H2O, water + Vitamin K1 epoxide + Gla protein  (chloroplast)

11. recycling of Gla protein precursor; mechanism unknown; required for phylloquinone biosynthesis (glaProt_h)
   Gla protein => CO2, carbon dioxide + Gla protein precursor  (chloroplast)